Histidine metabolism in an organism or community that the file does not name
Subsystem of Mergem of new_model translated to metanetx (mergem v1.1.0) (natJimenez/eukaryo_methods), a genome-scale metabolic model of an organism or community that the file does not name. It holds 9 reactions and 23 genes.
The model file names no subsystems; reactions are grouped by the subsystem or pathway that their identifiers have in BiGG, VMH, KEGG or MetaCyc, so a group may be only a fragment of its pathway.

reaction | equation | compartment | EC | gene rule | PMID
Imidazole Acetaldehyde:Nad+ Oxidoreductase | Imidazole Acetaldehyde + H2O + Nad <=> 4-Imidazoleacetate + Nadh + 2 H+ | cytosol | - | cyc:PCC7424_3759 or hoe:IMCC20628_01534 or rbar:AWN76_009860 or pob:LPB03_09885 or aum:AURMO_01136 or mpro:BJP34_10025 or cyt:cce_3229 or lpav:PLANPX_2207 or cyj:Cyan7822_5005 | -
N-Methylhistamine:Oxygen Oxidoreductase (Deaminating) (Copper-Containing) | 3-Methylhistamine + H2O + O2 => Methylimidazoleacetaldehyde + Nh3 + H2O2 | cytosol | - | pcay:FRD00_27645 or fae:FAES_5356 or and:GRQ40_10055 or gtk:GT3570_01515 or bon:A361_17005 | -
4-Imidazolone-5-Propanoate Amidohydrolase | 4-Imidazolone-5-Propanoate + H2O => N-Formimino-L-Glutamate | cytosol | - | ctc:CTC_02320 or lyb:C3943_01355 | -
5-Formiminotetrahydrofolate:L-Glutamate N-Formiminotransferase | 5-Formiminotetrahydrofolate + L-Glutamate <=> Tetrahydrofolate + N-Formimino-L-Glutamate | cytosol | - | dwd:DSCW_43640 | -
L-Histidine Ammonia-Lyase (Urocanate-Forming) | L-Histidine => Urocanate + Nh3 | cytosol | - | tpd:Teth39_1488 | -
4,5-Dihydro-4-Oxo-5-Imidazolepropanoate Hydro-Lyase | 4-Imidazolone-5-Propanoate <=> H2O + Urocanate | cytosol | - | hoh:Hoch_5764 | -
Histidphos-Rxn | L-Histidinol-Phosphate + H2O => L-Histidinol + Phosphate | cytosol | - | cyc:PCC7424_0430 | -
S-Adenosyl-L-Methionine:L-Histidine Nalpha-Methyltransferase | 3 S-Adenosyl-L-Methionine + L-Histidine <=> Hercynine + 3 S-Adenosyl-Homocysteine + 3 H+ | cytosol | - | scl:sce7073 or this:HZT40_04295 | -
N-Formyl-L-Aspartate Amidohydrolase | N-Formyl-L-Aspartate + H2O <=> L-Aspartate + Formate | cytosol | - | csg:Cylst_2230 | -

Genes: cyc:PCC7424_3759, hoe:IMCC20628_01534, rbar:AWN76_009860, pob:LPB03_09885, aum:AURMO_01136, mpro:BJP34_10025, cyt:cce_3229, lpav:PLANPX_2207, cyj:Cyan7822_5005, pcay:FRD00_27645, fae:FAES_5356, and:GRQ40_10055, gtk:GT3570_01515, bon:A361_17005, ctc:CTC_02320, lyb:C3943_01355, tpd:Teth39_1488, dwd:DSCW_43640, cyc:PCC7424_0430, scl:sce7073, this:HZT40_04295, csg:Cylst_2230, hoh:Hoch_5764